One subsystem of iMK_draft04 (jdtibochab/sensitivityAnalysis), a genome-scale metabolic model of an organism or community that the file does not name: 5 reactions and 14 genes.
The model file names no subsystems; reactions are grouped by the subsystem or pathway that their identifiers have in BiGG, VMH, KEGG or MetaCyc, so a group may be only a fragment of its pathway.

1. Ornithine carbamoyltransferase, irreversible, EC 2.1.3.3
   Carbamoyl phosphate + Ornithine <=> H+ + L-Citrulline + Phosphate  (mitochondria)
   Genes: CylT013451-RA or CylT014529-RA or CylT019068-RA
   Note: Reaction included by getModelFromHomology

2. Argininosuccinate synthase, EC 6.3.4.5
   ATP C10H12N5O13P3 + L-Aspartate + L-Citrulline => AMP C10H12N5O7P + Diphosphate + H+ + N(omega)-(L-Arginino)succinate  (cytosol)
   Genes: CylT004969-RA or CylT007207-RA or CylT011509-RA or CylT013432-RA
   Note: Reaction included by getModelFromHomology

3. Argininosuccinate lyase, EC 4.3.2.1
   N(omega)-(L-Arginino)succinate => Fumarate + L-Arginine  (cytosol)
   Genes: CylT000434-RA or CylT004956-RA or CylT007185-RA or CylT011321-RA or CylT013033-RA
   Note: Reaction included by getModelFromHomology

4. Arginase, EC 3.5.3.1
   H2O + L-Arginine => Ornithine + Urea CH4N2O  (cytosol)
   Genes: CylT003115-RA
   Note: Reaction included by getModelFromHomology

5. Carbamoyl-phosphate synthase (glutamine-hydrolysing), EC 6.3.5.5
   2 ATP C10H12N5O13P3 + Bicarbonate + H2O + L-Glutamine => 2 ADP C10H12N5O10P2 + Carbamoyl phosphate + 2 H+ + L-Glutamate + Phosphate  (cytosol)
   Genes: CylT004937-RA
   Note: Reaction included by getModelFromHomology

Genes: CylT013451-RA, CylT014529-RA, CylT019068-RA, CylT004969-RA, CylT007207-RA, CylT011509-RA, CylT013432-RA, CylT000434-RA, CylT004956-RA, CylT007185-RA, CylT011321-RA, CylT013033-RA, CylT003115-RA, CylT004937-RA

Subsystem: Urea cycle